One subsystem of Path2Models BMID000000140392, a genome-scale metabolic model of Desulfomicrobium baculatum (strain DSM 4028 / VKM B-1378): 1 reaction and 4 genes.
The model assigns no subsystems; reactions are grouped by the KEGG pathway of their KEGG reaction, so a group may be only a fragment of its pathway. Arrows are two-way because the pipeline did not curate directions.

1. (1S,2R)-1-C-(indol-3-yl)glycerol 3-phosphate D-glyceraldehyde-3-phosphate-lyase, EC 4.1.2.8, 4.2.1.20
   indole + D-glyceraldehyde 3-phosphate <-> (1S,2R)-1-C-(indol-3-yl)glycerol 3-phosphate(2-)  (intracellular)
   Genes: Dbac_2818 or MetaCyc_GI50_989_MONOMER or MetaCyc_GI50_2878_MONOMER or MetaCyc_GI50_2879_MONOMER
   KEGG R02340

Genes: Dbac_2818, MetaCyc_GI50_989_MONOMER, MetaCyc_GI50_2878_MONOMER, MetaCyc_GI50_2879_MONOMER

Subsystem: Benzoxazinoid biosynthesis